# Arabinogalactan biosynthesis - Mycobacterium - Propionibacterium freudenreichii subsp. freudenreichii DSM 20271
KEGG pathway pfre00572
Organism: Propionibacterium freudenreichii subsp. freudenreichii DSM 20271 (Prokaryotes > Bacteria > Actinomycetota > Propionibacterium)
Projected from a reference pathway through KEGG orthologs, so not all of it need apply to this organism.
Class: Metabolism > Glycan biosynthesis and metabolism

Just like lipoarabinomannan (map00571), arabinogalactan (AG) is a major heteropolysaccharide found on the mycobacterium cell wall. AG consists of a linear galactan chain of galactofuranosyl (Galf) residues covalently connected to peptidoglycan (PG), with branches of three similar arabinan chains comprising arabinofuranosyl (Araf) residues. The non-reducing ends of arabinans are often covalently attached to the long fatty acids of mycolic acids. Thus, the covalently linked network of PG and mycolylated AG, termed the mycolyl-arabinogalactan-peptidoglycan (mAGP) complex, forms an exceptionally robust cell wall and provides a permeability barrier to antibiotics.

Galactofuranan biosynthesis, decaprenyl phosphate + UDP-GlcNAc (+ dTDP-Rha/UDP-Galf) => GL-5 (module M00888, partly present):
Step 1: Decaprenol phosphate + UDP-N-acetyl-D-glucosamine => GlcNAc-pyrophosphoryldecaprenol. UDP-N-acetyl-D-glucosamine + Decaprenol phosphate <=> UMP + GlcNAc-pyrophosphoryldecaprenol (R12075, EC 2.7.8.35). Catalysed by UDP-GlcNAc:undecaprenyl-phosphate/decaprenyl-phosphate GlcNAc-1-phosphate transferase: RM25_1137.
Step 2: GlcNAc-pyrophosphoryldecaprenol + dTDP-L-rhamnose => Rhamnosyl-N-acetyl-glucosaminyl-decaprenyl diphosphate. Reaction R12077. No gene is listed for this step.
Step 3: Rhamnosyl-N-acetyl-glucosaminyl-decaprenyl diphosphate + UDP-alpha-D-galactofuranose => Glycolipid 3. UDP-alpha-D-galactofuranose + Rhamnosyl-N-acetyl-glucosaminyl-decaprenyl diphosphate <=> UDP + Glycolipid 3 (R12078, EC 2.4.1.287). Catalysed by rhamnopyranosyl-N-acetylglucosaminyl-diphospho-decaprenol beta-1,3/1,4-galactofuranosyltransferase: RM25_0073.
Step 4: Glycolipid 3 => Glycolipid 4. UDP-alpha-D-galactofuranose + Glycolipid 3 <=> UDP + Glycolipid 4 (R12079, EC 2.4.1.287). Catalysed by rhamnopyranosyl-N-acetylglucosaminyl-diphospho-decaprenol beta-1,3/1,4-galactofuranosyltransferase: RM25_0073.
Step 5: Glycolipid 4 => Glycolipid 5. UDP-alpha-D-galactofuranose + Glycolipid 4 <=> UDP + Glycolipid 5 (R12080, EC 2.4.1.288). Catalysed by galactofuranosylgalactofuranosylrhamnosyl-N-acetylglucosaminyl-diphospho-decaprenol beta-1,5/1,6-galactofuranosyltransferase: RM25_0068.

Compounds on the reference map, across all species:
Arabinogalactan; Decaprenol phosphate; dTDP-L-rhamnose; Crosslinked peptidoglycan; AGP; Mycobacterial trehalose monomycolate; Trehalose monomycolate; mAGP; UDP-N-acetyl-D-glucosamine; GlcNAc-pyrophosphoryldecaprenol; Rhamnosyl-N-acetyl-glucosaminyl-decaprenyl diphosphate; Glycolipid 3; Glycolipid 4; Glycolipid 5; C50-P-P-GlcNAc-Rha-linked galactan polymer; (Araf)1 (Galf)12 (GlcNAc)1 (LRha)1 (PP-C50)1; UDP-alpha-D-galactofuranose

Related pathways:
  Mycolic acid biosynthesis; Amino sugar and nucleotide sugar metabolism; Polyketide sugar unit biosynthesis; Peptidoglycan biosynthesis
